Lysine metabolism in Cutibacterium acnes HL038PA1
Subsystem of AGORA2 Cutibacterium acnes HL038PA1, a genome-scale metabolic model of Cutibacterium acnes HL038PA1, version 2.01. It holds 13 reactions and 16 genes.

- N2-Acetyl-L-aminoadipyl-delta-phosphate + NADPH => N2-Acetyl-L-aminoadipate semialdehyde + NADP+ + phosphate in the cytosol. Lysine biosynthesis AAA pathway 2/AcetylCoA to Lysine, encoded by WP_011183651.1 or HMPREF9583_RS09570.
- H2O + Lysopine + NADP+ <=> H+ + L-lysine + NADPH + Pyruvate in the cytosol. N2-(D-1-carboxylethyl)-L-lysine:NADP+ oxidoreductase (L-lysine-forming), encoded by WP_002517422.1 or HMPREF9583_RS09575.
- L-Aspartate 4-semialdehyde + Pyruvate <=> 4-hydroxy-tetrahydrodipicolinate + H2O + H+ in the cytosol. 4-hydroxy-tetrahydrodipicolinate synthase, encoded by 765085.3.1294.peg or 765085.3.2254.peg.
- 4-hydroxy-tetrahydrodipicolinate + H+ + NADH <=> H2O + NAD+ + 2,3,4,5-Tetrahydrodipicolinate in the cytosol. 4-hydroxy-tetrahydrodipicolinate reductase, encoded by 765085.3.2417.peg.
- NAD+ + 2,3,4,5-Tetrahydrodipicolinate <=> 2,3-Dihydrodipicolinate + H+ + NADH in the cytosol. 2,3,4,5-Tetrahydrodipicolinate:NAD+ oxidoreductase, encoded by WP_002518511.1.
- 2,3-Dihydrodipicolinate + H+ + NADPH => NADP+ + 2,3,4,5-Tetrahydrodipicolinate in the cytosol. dihydrodipicolinate reductase (NADPH) (EC 1.3.1.26), encoded by WP_002518511.1.
- H2O + Succinyl-CoA + 2,3,4,5-Tetrahydrodipicolinate => CoA + N-Succinyl-2-L-amino-6-oxoheptanedioate in the cytosol. tetrahydrodipicolinate succinylase (EC 2.3.1.117), encoded by 765085.3.1282.peg.
- 2-Oxoglutarate + N-Succinyl-LL-2,6-diaminoheptanedioate <=> L-glutamate + N-Succinyl-2-L-amino-6-oxoheptanedioate in the cytosol. succinyldiaminopimelate transaminase (EC 2.6.1.17), encoded by 765085.3.1280_10.peg.
- H2O + N6-Acetyl-LL-2,6-diaminoheptanedioate <=> LL-2,6-Diaminoheptanedioate + Acetate in the cytosol. N-acetyl-L,L-diaminopimelate deacetylase (EC 3.5.1.47), encoded by 765085.3.1669_17.peg.
- LL-2,6-Diaminoheptanedioate <=> meso-2,6-Diaminoheptanedioate in the cytosol. diaminopimelate epimerase (EC 5.1.1.7), encoded by WP_002515604.1 or HMPREF9583_RS03915.
- meso-2,6-Diaminoheptanedioate + H+ => CO2 + L-lysine in the cytosol. diaminopimelate decarboxylase (EC 4.1.1.20), encoded by 765085.3.1238_21.peg.
- H2O + N-Succinyl-LL-2,6-diaminoheptanedioate => LL-2,6-Diaminoheptanedioate + Succinate in the cytosol. succinyl-diaminopimelate desuccinylase (EC 3.5.1.18), encoded by 765085.3.1288.peg.
- 2-oxoadipate(2-) + NAD+ + Ammonium <=> 2-aminomuconate(2-) + H2O + H+ + NADH in the cytosol. rxn01421, encoded by WP_002520333.1.

Genes: 765085.3.2417.peg, 765085.3.1294.peg, 765085.3.2254.peg, WP_011183651.1, HMPREF9583_RS09570, WP_002517422.1, HMPREF9583_RS09575, 765085.3.1669_17.peg, 765085.3.1238_21.peg, WP_002515604.1, HMPREF9583_RS03915, WP_002518511.1, 765085.3.1288.peg, 765085.3.1280_10.peg, 765085.3.1282.peg, WP_002520333.1